Transport, Outer Membrane in an organism or community that the file does not name
Subsystem of lane122s000519_bin.1.s (franciscozorrilla/soil_auxo), a genome-scale metabolic model of an organism or community that the file does not name. It holds 14 reactions and 1 gene.
The model file names no subsystems; reactions are grouped by the subsystem or pathway that their identifiers have in BiGG, VMH, KEGG or MetaCyc, so a group may be only a fragment of its pathway.

- 1,4-alpha-D-glucan [extracellular space] -> 1,4-alpha-D-glucan [periplasm]. 1,4-alpha-D-glucan transport via diffusion (extracellular to periplasm) irreversible (EC 2.4.1.161), no gene assigned.
- 2,5-diketo-D-gluconate [extracellular space] <-> 2,5-diketo-D-gluconate [periplasm]. 2 5 diketo D gluconate transport via diffusion  extracellular to periplasm, no gene assigned.
- 3-Methylbutanoic acid [extracellular space] <-> 3-Methylbutanoic acid [periplasm]. 3-methylbutanoic acid transport via diffusion (extracellular to periplasm), encoded by NODE_7_length_127977_cov_12_291196_47.
- Benzoate [extracellular space] <-> Benzoate [periplasm]. Benzoate transport via diffusion (extracellular to periplasm), encoded by NODE_7_length_127977_cov_12_291196_47.
- Trans-Cinnamate [extracellular space] <-> Trans-Cinnamate [periplasm]. Cinnamic acid transport  diffusion  extra organism, no gene assigned.
- Chromate [extracellular space] <-> Chromate [periplasm]. Cromate transport via diffusion (extracellular to periplasm), encoded by NODE_7_length_127977_cov_12_291196_47.
- Guanine [extracellular space] <-> Guanine [periplasm]. Guanine transport via diffusion (extracellular to periplasm), encoded by NODE_7_length_127977_cov_12_291196_47.
- Hexadecenoate (n-C16:1) [extracellular space] -> Hexadecenoate (n-C16:1) [periplasm]. Hexadecenoate transport via facilitated irreversible diffusion (extracellular to periplasm), no gene assigned.
- Maltohexaose [extracellular space] -> Maltohexaose [periplasm]. Maltohexaose transport via diffusion (extracellular to periplasm) irreversible, no gene assigned.
- Oxalate [extracellular space] <-> Oxalate [periplasm]. Oxalate:Formate antiporter (extracellular to periplasm), encoded by NODE_7_length_127977_cov_12_291196_47.
- 1-Propanol [extracellular space] <-> 1-Propanol [periplasm]. Propanol transport via diffusion (extracellular to periplasm), encoded by NODE_7_length_127977_cov_12_291196_47.
- Pentanoate [extracellular space] <-> Pentanoate [periplasm]. Pentanoate transport via diffusion (extracellular to periplasm), encoded by NODE_7_length_127977_cov_12_291196_47.
- Toluene [extracellular space] <-> Toluene [periplasm]. Toluene  outer membrane porin transport, encoded by NODE_7_length_127977_cov_12_291196_47.
- Tetradecenoate (n-C14:1) [extracellular space] -> Tetradecenoate (n-C14:1) [periplasm]. Tetradecenoate transport via facilitated irreversible diffusion (extracellular to periplasm), no gene assigned.